A KEGG organism pathway
Organism: Photobacterium damselae subsp. damselae (Prokaryotes > Bacteria > other Gammaproteobacteria > Photobacterium) (part 1 of 2)
Derived from the reference map by orthology, which does not show that the pathway is active here.

## Reaction sequence 1
(1) L-Glutamate => L-Glutamyl-tRNA(Glu). tRNA(Glu) + L-Glutamate + ATP <=> L-Glutamyl-tRNA(Glu) + Diphosphate + AMP (R05578, EC 6.1.1.17). Catalysed by glutamyl-tRNA synthetase: CAY62_03370.
(2) L-Glutamyl-tRNA(Glu) => (S)-4-Amino-5-oxopentanoate. L-Glutamyl-tRNA(Glu) + NADPH + H+ <=> (S)-4-Amino-5-oxopentanoate + tRNA(Glu) + NADP+ (R04109, EC 1.2.1.70). Catalysed by glutamyl-tRNA reductase: CAY62_10415.
(3) (S)-4-Amino-5-oxopentanoate => 5-Aminolevulinate. 5-Aminolevulinate <=> (S)-4-Amino-5-oxopentanoate (R02272, EC 5.4.3.8). Catalysed by glutamate-1-semialdehyde 2,1-aminomutase: CAY62_01705.
(4) 5-Aminolevulinate => Porphobilinogen. 2 5-Aminolevulinate <=> Porphobilinogen + 2 H2O (R00036, EC 4.2.1.24). Catalysed by porphobilinogen synthase: CAY62_13850.
(5) Porphobilinogen => Hydroxymethylbilane. 4 Porphobilinogen + H2O <=> Hydroxymethylbilane + 4 Ammonia (R00084, EC 2.5.1.61). Catalysed by hydroxymethylbilane synthase: CAY62_14760.
(6) Hydroxymethylbilane => Uroporphyrinogen III. Hydroxymethylbilane <=> Uroporphyrinogen III + H2O (R03165, EC 4.2.1.75). Catalysed by uroporphyrinogen-III synthase: CAY62_14755.
(7) Uroporphyrinogen III => Coproporphyrinogen III. Uroporphyrinogen III <=> Coproporphyrinogen III + 4 CO2 (R03197, EC 4.1.1.37). Catalysed by uroporphyrinogen decarboxylase: CAY62_00480.
(8) Coproporphyrinogen III => Protoporphyrinogen IX. Coproporphyrinogen III + Oxygen <=> Protoporphyrinogen IX + 2 CO2 + 2 H2O (R03220, EC 1.3.3.3). Catalysed by coproporphyrinogen III oxidase: CAY62_14485. Alternatively: Coproporphyrinogen III + 2 S-Adenosyl-L-methionine <=> Protoporphyrinogen IX + 2 CO2 + 2 L-Methionine + 2 5'-Deoxyadenosine (R06895, EC 1.3.98.3). Catalysed by oxygen-independent coproporphyrinogen III oxidase: CAY62_00050.
(9) Protoporphyrinogen IX => Protoporphyrin. Protoporphyrinogen IX + 3 Quinone <=> Protoporphyrin + 3 Hydroquinone (R09489, EC 1.3.5.3). Catalysed by menaquinone-dependent protoporphyrinogen oxidase: CAY62_14065.
(10) Protoporphyrin => Heme. Protoporphyrin + Fe2+ <=> Heme + 2 H+ (R00310, EC 4.98.1.1). Catalysed by protoporphyrin/coproporphyrin ferrochelatase: CAY62_04015.

## Reaction sequence 2
(1) Cob(II)yrinate a,c diamide => Adenosyl cobyrinate a,c diamide. 2 ATP + 2 Cob(II)yrinate a,c diamide + [Reduced NADPH---hemoprotein reductase] <=> 2 Triphosphate + 2 Adenosyl cobyrinate a,c diamide + [Oxidized NADPH---hemoprotein reductase] (R12184, EC 2.5.1.17). Catalysed by cob(I)alamin adenosyltransferase: CAY62_09000.
(2) Adenosyl cobyrinate a,c diamide => Adenosyl cobyrinate hexaamide. Adenosyl cobyrinate a,c diamide + 4 L-Glutamine + 4 ATP + 4 H2O <=> Adenosyl cobyrinate hexaamide + 4 L-Glutamate + 4 Orthophosphate + 4 ADP (R05225, EC 6.3.5.10). Catalysed by adenosylcobyric acid synthase: CAY62_15465.
(3) Adenosyl cobyrinate hexaamide => Adenosyl cobinamide. ATP + Adenosyl cobyrinate hexaamide + (R)-1-Aminopropan-2-ol <=> ADP + Orthophosphate + Adenosyl cobinamide (R07302, EC 6.3.1.10). Catalysed by adenosylcobinamide-phosphate synthase: CAY62_01745.
(4) Adenosyl cobinamide => Adenosyl cobinamide phosphate. Adenosyl cobinamide + ATP <=> Adenosyl cobinamide phosphate + ADP (R05221, EC 2.7.1.156). Catalysed by adenosylcobinamide kinase / adenosylcobinamide-phosphate guanylyltransferase: CAY62_15450. Alternatively: Adenosyl cobinamide + GTP <=> Adenosyl cobinamide phosphate + GDP (R06558, EC 2.7.1.156). Catalysed by adenosylcobinamide kinase / adenosylcobinamide-phosphate guanylyltransferase: CAY62_15450.
  Alternative to steps 3-4: Adenosyl cobyrinate hexaamide => Adenosyl cobinamide phosphate. Adenosyl cobyrinate hexaamide + D-1-Aminopropan-2-ol O-phosphate + ATP <=> Adenosyl cobinamide phosphate + ADP + Orthophosphate (R06529, EC 6.3.1.10). Catalysed by adenosylcobinamide-phosphate synthase: CAY62_01745.
(5) Adenosyl cobinamide phosphate => Adenosine-GDP-cobinamide. Adenosyl cobinamide phosphate + GTP <=> Adenosine-GDP-cobinamide + Diphosphate (R05222, EC 2.7.7.62). Catalysed by adenosylcobinamide kinase / adenosylcobinamide-phosphate guanylyltransferase: CAY62_15450.
(6) New starting compound: Dimethylbenzimidazole => N1-(5-Phospho-alpha-D-ribosyl)-5,6-dimethylbenzimidazole. Nicotinate D-ribonucleotide + Dimethylbenzimidazole <=> Nicotinate + N1-(5-Phospho-alpha-D-ribosyl)-5,6-dimethylbenzimidazole + H+ (R04148, EC 2.4.2.21). Catalysed by nicotinate-nucleotide--dimethylbenzimidazole phosphoribosyltransferase: CAY62_08990.
(7) N1-(5-Phospho-alpha-D-ribosyl)-5,6-dimethylbenzimidazole => alpha-Ribazole. N1-(5-Phospho-alpha-D-ribosyl)-5,6-dimethylbenzimidazole + H2O <=> alpha-Ribazole + Orthophosphate (R04594, EC 3.1.3.73). Catalysed by alpha-ribazole phosphatase: CAY62_15455.
(8) Adenosine-GDP-cobinamide + alpha-Ribazole => Cobamide coenzyme. Cobamide coenzyme + GMP <=> Adenosine-GDP-cobinamide + alpha-Ribazole (R05223, EC 2.7.8.26). Catalysed by adenosylcobinamide-GDP ribazoletransferase: CAY62_08995.

## Reaction sequence 3
(1) GTP => 2,5-Diamino-6-(5-phospho-D-ribosylamino)pyrimidin-4(3H)-one. GTP + 4 H2O <=> Formate + 2,5-Diamino-6-(5-phospho-D-ribosylamino)pyrimidin-4(3H)-one + 2 Orthophosphate (R00425, EC 3.5.4.25). Catalysed by GTP cyclohydrolase II: CAY62_06040; 3,4-dihydroxy 2-butanone 4-phosphate synthase / GTP cyclohydrolase II: CAY62_03030.
(2) 2,5-Diamino-6-(5-phospho-D-ribosylamino)pyrimidin-4(3H)-one => 5-Amino-6-(5'-phosphoribosylamino)uracil. 2,5-Diamino-6-(5-phospho-D-ribosylamino)pyrimidin-4(3H)-one + H2O <=> 5-Amino-6-(5'-phosphoribosylamino)uracil + Ammonia (R03459, EC 3.5.4.26). Catalysed by diaminohydroxyphosphoribosylaminopyrimidine deaminase / 5-amino-6-(5-phosphoribosylamino)uracil reductase: CAY62_03020.
(3) 5-Amino-6-(5'-phosphoribosylamino)uracil => 5-Amino-6-(5'-phospho-D-ribitylamino)uracil. 5-Amino-6-(5'-phospho-D-ribitylamino)uracil + NADP+ <=> 5-Amino-6-(5'-phosphoribosylamino)uracil + NADPH + H+ (R03458, EC 1.1.1.193). Catalysed by diaminohydroxyphosphoribosylaminopyrimidine deaminase / 5-amino-6-(5-phosphoribosylamino)uracil reductase: CAY62_03020.
(4) 5-Amino-6-(5'-phospho-D-ribitylamino)uracil => 5-Amino-6-(1-D-ribitylamino)uracil. 5-Amino-6-(5'-phospho-D-ribitylamino)uracil + H2O <=> 5-Amino-6-(1-D-ribitylamino)uracil + Orthophosphate (R07280, EC 3.1.3.104). Catalysed by FMN hydrolase / 5-amino-6-(5-phospho-D-ribitylamino)uracil phosphatase: CAY62_14800.
(5) New starting compound: D-Ribulose 5-phosphate => L-3,4-Dihydroxybutan-2-one 4-phosphate. D-Ribulose 5-phosphate <=> L-3,4-Dihydroxybutan-2-one 4-phosphate + Formate (R07281, EC 4.1.99.12). Catalysed by 3,4-dihydroxy 2-butanone 4-phosphate synthase / GTP cyclohydrolase II: CAY62_03030.
(6) 5-Amino-6-(1-D-ribitylamino)uracil + L-3,4-Dihydroxybutan-2-one 4-phosphate => 6,7-Dimethyl-8-(D-ribityl)lumazine. 5-Amino-6-(1-D-ribitylamino)uracil + L-3,4-Dihydroxybutan-2-one 4-phosphate <=> 6,7-Dimethyl-8-(D-ribityl)lumazine + 2 H2O + Orthophosphate (R04457, EC 2.5.1.78). Catalysed by 6,7-dimethyl-8-ribityllumazine synthase: CAY62_03040.
(7) 6,7-Dimethyl-8-(D-ribityl)lumazine => Riboflavin. 2 6,7-Dimethyl-8-(D-ribityl)lumazine <=> Riboflavin + 5-Amino-6-(1-D-ribitylamino)uracil (R00066, EC 2.5.1.9). Catalysed by riboflavin synthase: CAY62_03025, CAY62_05145.
(8) Riboflavin => FMN. ATP + Riboflavin <=> ADP + FMN (R00549, EC 2.7.1.26). Catalysed by riboflavin kinase / FMN adenylyltransferase: CAY62_01980.
(9) FMN => FAD. ATP + FMN <=> Diphosphate + FAD (R00161, EC 2.7.7.2). Catalysed by riboflavin kinase / FMN adenylyltransferase: CAY62_01980.

## Reaction sequence 4
(1) Chorismate <=> Isochorismate (R01717, EC 5.4.4.2). Catalysed by menaquinone-specific isochorismate synthase: CAY62_09610.
(2) Isochorismate => 2-Succinyl-5-enolpyruvyl-6-hydroxy-3-cyclohexene-1-carboxylate. Isochorismate + 2-Oxoglutarate <=> 2-Succinyl-5-enolpyruvyl-6-hydroxy-3-cyclohexene-1-carboxylate + CO2 (R08165, EC 2.2.1.9). Catalysed by 2-succinyl-5-enolpyruvyl-6-hydroxy-3-cyclohexene-1-carboxylate synthase: CAY62_09605.
(3) 2-Succinyl-5-enolpyruvyl-6-hydroxy-3-cyclohexene-1-carboxylate => (1R,6R)-6-Hydroxy-2-succinylcyclohexa-2,4-diene-1-carboxylate. 2-Succinyl-5-enolpyruvyl-6-hydroxy-3-cyclohexene-1-carboxylate <=> (1R,6R)-6-Hydroxy-2-succinylcyclohexa-2,4-diene-1-carboxylate + Pyruvate (R08166, EC 4.2.99.20). Catalysed by 2-succinyl-6-hydroxy-2,4-cyclohexadiene-1-carboxylate synthase: CAY62_09600.
(4) (1R,6R)-6-Hydroxy-2-succinylcyclohexa-2,4-diene-1-carboxylate => 2-Succinylbenzoate. 2-Succinylbenzoate + H2O <=> (1R,6R)-6-Hydroxy-2-succinylcyclohexa-2,4-diene-1-carboxylate (R04031, EC 4.2.1.113). Catalysed by o-succinylbenzoate synthase: CAY62_09595.
(5) 2-Succinylbenzoate => 2-Succinylbenzoyl-CoA. ATP + 2-Succinylbenzoate + CoA <=> AMP + Diphosphate + 2-Succinylbenzoyl-CoA (R04030, EC 6.2.1.26). Catalysed by o-succinylbenzoate---CoA ligase: CAY62_09590.
(6) 2-Succinylbenzoyl-CoA => 1,4-Dihydroxy-2-naphthoyl-CoA. 2-Succinylbenzoyl-CoA <=> 1,4-Dihydroxy-2-naphthoyl-CoA + H2O (R07263, EC 4.1.3.36). Catalysed by naphthoate synthase: CAY62_06920.
(7) 1,4-Dihydroxy-2-naphthoyl-CoA => 1,4-Dihydroxy-2-naphthoate. 1,4-Dihydroxy-2-naphthoyl-CoA + H2O <=> 1,4-Dihydroxy-2-naphthoate + CoA (R07262, EC 3.1.2.28). Catalysed by 1,4-dihydroxy-2-naphthoyl-CoA hydrolase: CAY62_16635.
(8) 1,4-Dihydroxy-2-naphthoate + all-trans-Polyprenyl diphosphate => Demethylmenaquinol. all-trans-Polyprenyl diphosphate + 1,4-Dihydroxy-2-naphthoate <=> Demethylmenaquinol + Diphosphate + CO2 (R10757, EC 2.5.1.74). Catalysed by 1,4-dihydroxy-2-naphthoate polyprenyltransferase: CAY62_13290.
(9) Demethylmenaquinol => Menaquinol. Demethylmenaquinol + S-Adenosyl-L-methionine <=> Menaquinol + S-Adenosyl-L-homocysteine (R09736, EC 2.1.1.163). Catalysed by demethylmenaquinone methyltransferase / 2-methoxy-6-polyprenyl-1,4-benzoquinol methylase: CAY62_13885.

## Reaction sequence 5
(1) Chorismate <=> 4-Hydroxybenzoate. 4-Hydroxybenzoate + Pyruvate <=> Chorismate (R01302, EC 4.1.3.40). Catalysed by chorismate lyase: CAY62_13685.
(2) 4-Hydroxybenzoate + all-trans-Polyprenyl diphosphate => 4-Hydroxy-3-polyprenylbenzoate. all-trans-Polyprenyl diphosphate + 4-Hydroxybenzoate <=> 4-Hydroxy-3-polyprenylbenzoate + Diphosphate (R05000, EC 2.5.1.39). Catalysed by 4-hydroxybenzoate polyprenyltransferase: CAY62_13680.
(3) 4-Hydroxy-3-polyprenylbenzoate => 2-Polyprenylphenol. 2-Polyprenylphenol + CO2 <=> 4-Hydroxy-3-polyprenylbenzoate (R04985, EC 4.1.1.98). Catalysed by 4-hydroxy-3-polyprenylbenzoate decarboxylase: CAY62_14670; flavin prenyltransferase: CAY62_01155.
(4) 2-Polyprenylphenol => 2-Polyprenyl-6-hydroxyphenol. 2-Polyprenylphenol + NADPH + H+ + Oxygen <=> 2-Polyprenyl-6-hydroxyphenol + NADP+ + H2O (R08768, EC 1.14.13.240). Catalysed by 2-polyprenylphenol 6-hydroxylase: CAY62_11780.
(5) 2-Polyprenyl-6-hydroxyphenol => 2-Polyprenyl-6-methoxyphenol. 2-Polyprenyl-6-hydroxyphenol + S-Adenosyl-L-methionine <=> 2-Polyprenyl-6-methoxyphenol + S-Adenosyl-L-homocysteine (R08769, EC 2.1.1.222). Catalysed by 2-polyprenyl-6-hydroxyphenyl methylase / 3-demethylubiquinone-9 3-methyltransferase: CAY62_04890.
(6) 2-Polyprenyl-6-methoxyphenol => 2-Methoxy-6-all-trans-polyprenyl-1,4-benzoquinol. 2-Polyprenyl-6-methoxyphenol + Oxygen <=> 2-Methoxy-6-all-trans-polyprenyl-1,4-benzoquinol + H2O (R12658, EC 1.14.13.-). Catalysed by 2-octaprenyl-6-methoxyphenol hydroxylase: CAY62_11785.
(7) 2-Methoxy-6-all-trans-polyprenyl-1,4-benzoquinol => 5-Methoxy-2-methyl-3-(all-trans-polyprenyl)benzene-1,4-diol. S-Adenosyl-L-methionine + 2-Methoxy-6-all-trans-polyprenyl-1,4-benzoquinol <=> S-Adenosyl-L-homocysteine + 5-Methoxy-2-methyl-3-(all-trans-polyprenyl)benzene-1,4-diol (R09737, EC 2.1.1.201). Catalysed by demethylmenaquinone methyltransferase / 2-methoxy-6-polyprenyl-1,4-benzoquinol methylase: CAY62_13885.
(8) 5-Methoxy-2-methyl-3-(all-trans-polyprenyl)benzene-1,4-diol => 3-Demethylubiquinol. 5-Methoxy-2-methyl-3-(all-trans-polyprenyl)benzene-1,4-diol + Reduced acceptor + Oxygen <=> 3-Demethylubiquinol + Acceptor + H2O (R12067, EC 1.14.99.60). Catalysed by 3-demethoxyubiquinol 3-hydroxylase: ubiF (CAY62_10605).
(9) 3-Demethylubiquinol => Ubiquinol. S-Adenosyl-L-methionine + 3-Demethylubiquinol <=> S-Adenosyl-L-homocysteine + Ubiquinol (R12657, EC 2.1.1.64). Catalysed by 2-polyprenyl-6-hydroxyphenyl methylase / 3-demethylubiquinone-9 3-methyltransferase: CAY62_04890.

## Reaction sequence 6 (genes listed for only part of it)
(1) Sulfur-carrier protein => Adenylyl-[sulfur-carrier protein]. Sulfur-carrier protein + ATP <=> Adenylyl-[sulfur-carrier protein] + Diphosphate (R07459, EC 2.7.7.73). Catalysed by sulfur carrier protein ThiS adenylyltransferase: CAY62_13925.
(2) Adenylyl-[sulfur-carrier protein] => Thiocarboxy-[sulfur-carrier protein]. [Enzyme]-S-sulfanylcysteine + Adenylyl-[sulfur-carrier protein] + Reduced acceptor <=> AMP + Thiocarboxy-[sulfur-carrier protein] + [Enzyme]-cysteine + Acceptor (R07461, EC 2.8.1.4). Catalysed by tRNA uracil 4-sulfurtransferase: CAY62_03090.
(3) New starting compound: L-Tyrosine => Iminoglycine. L-Tyrosine + S-Adenosyl-L-methionine + Reduced acceptor <=> Iminoglycine + 4-Cresol + 5'-Deoxyadenosine + L-Methionine + Acceptor (R10246, EC 4.1.99.19). Catalysed by 2-iminoacetate synthase: CAY62_13910.
(4) 1-Deoxy-D-xylulose 5-phosphate + Iminoglycine + Thiocarboxy-[sulfur-carrier protein] => 2-[(2R,5Z)-2-Carboxy-4-methylthiazol-5(2H)-ylidene]ethyl phosphate. 1-Deoxy-D-xylulose 5-phosphate + Iminoglycine + Thiocarboxy-[sulfur-carrier protein] <=> 2-[(2R,5Z)-2-Carboxy-4-methylthiazol-5(2H)-ylidene]ethyl phosphate + Sulfur-carrier protein + 2 H2O (R10247, EC 2.8.1.10). Catalysed by thiazole synthase: CAY62_13915.
(5) 2-[(2R,5Z)-2-Carboxy-4-methylthiazol-5(2H)-ylidene]ethyl phosphate => 2-(2-Carboxy-4-methylthiazol-5-yl)ethyl phosphate. Reaction R09977. No gene is listed for this step.
(6) New starting compound: Aminoimidazole ribotide => 4-Amino-2-methyl-5-(phosphooxymethyl)pyrimidine. Aminoimidazole ribotide + S-Adenosyl-L-methionine <=> 4-Amino-2-methyl-5-(phosphooxymethyl)pyrimidine + 5'-Deoxyadenosine + L-Methionine + Formate + CO (R03472, EC 4.1.99.17). Catalysed by phosphomethylpyrimidine synthase: CAY62_13935.
(7) 4-Amino-2-methyl-5-(phosphooxymethyl)pyrimidine => 4-Amino-5-hydroxymethyl-2-methylpyrimidine diphosphate. ATP + 4-Amino-2-methyl-5-(phosphooxymethyl)pyrimidine <=> ADP + 4-Amino-5-hydroxymethyl-2-methylpyrimidine diphosphate (R04509, EC 2.7.4.7). Catalysed by hydroxymethylpyrimidine/phosphomethylpyrimidine kinase: CAY62_16665.
(8) 4-Amino-5-hydroxymethyl-2-methylpyrimidine diphosphate + 2-(2-Carboxy-4-methylthiazol-5-yl)ethyl phosphate => Thiamin monophosphate. 4-Amino-5-hydroxymethyl-2-methylpyrimidine diphosphate + 2-(2-Carboxy-4-methylthiazol-5-yl)ethyl phosphate <=> Thiamin monophosphate + Diphosphate + CO2 (R10712, EC 2.5.1.3). Catalysed by thiamine-phosphate pyrophosphorylase: CAY62_05310.
(9) Thiamin monophosphate => Thiamin diphosphate. ATP + Thiamin monophosphate <=> ADP + Thiamin diphosphate (R00617, EC 2.7.4.16). Catalysed by thiamine-monophosphate kinase: CAY62_03050.

## Reaction sequence 7
(1) L-Glutamyl-tRNA(Glu) => (S)-4-Amino-5-oxopentanoate. Reaction R04109 (CAY62_10415), as in step 2 of reaction sequence 1.
(2) (S)-4-Amino-5-oxopentanoate => 5-Aminolevulinate. Reaction R02272 (CAY62_01705), as in step 3 of reaction sequence 1.
(3) 5-Aminolevulinate => Porphobilinogen. Reaction R00036 (CAY62_13850), as in step 4 of reaction sequence 1.
(4) Porphobilinogen => Hydroxymethylbilane. Reaction R00084 (CAY62_14760), as in step 5 of reaction sequence 1.
(5) Hydroxymethylbilane => Uroporphyrinogen III. Reaction R03165 (CAY62_14755), as in step 6 of reaction sequence 1.
(6) Uroporphyrinogen III => Precorrin 2. 2 S-Adenosyl-L-methionine + Uroporphyrinogen III <=> 2 S-Adenosyl-L-homocysteine + Precorrin 2 (R03194, EC 2.1.1.107). Catalysed by uroporphyrin-III C-methyltransferase / precorrin-2 dehydrogenase / sirohydrochlorin ferrochelatase: CAY62_01060; uroporphyrin-III C-methyltransferase: CAY62_07640, CAY62_17660; uroporphyrin-III C-methyltransferase: CAY62_14750.
(7) Precorrin 2 => Sirohydrochlorin. Precorrin 2 + NAD+ <=> Sirohydrochlorin + NADH + H+ (R03947, EC 1.3.1.76). Catalysed by uroporphyrin-III C-methyltransferase / precorrin-2 dehydrogenase / sirohydrochlorin ferrochelatase: CAY62_01060; precorrin-2 dehydrogenase: CAY62_17640.
(8) Sirohydrochlorin => Siroheme. Siroheme + 2 H+ <=> Fe2+ + Sirohydrochlorin (R02864, EC 4.99.1.4). Catalysed by uroporphyrin-III C-methyltransferase / precorrin-2 dehydrogenase / sirohydrochlorin ferrochelatase: CAY62_01060.

## Reaction sequence 8
(1) Chorismate <=> 4-Hydroxybenzoate. Reaction R01302 (CAY62_13685), as in step 1 of reaction sequence 5.
(2) 4-Hydroxybenzoate + all-trans-Polyprenyl diphosphate => 4-Hydroxy-3-polyprenylbenzoate. Reaction R05000 (CAY62_13680), as in step 2 of reaction sequence 5.
(3) 4-Hydroxy-3-polyprenylbenzoate => 2-Polyprenylphenol. Reaction R04985 (CAY62_14670, CAY62_01155), as in step 3 of reaction sequence 5.
(4) 2-Polyprenylphenol => 2-Polyprenyl-6-hydroxyphenol. 2-Polyprenylphenol + Prephenate + Acceptor <=> 2-Polyprenyl-6-hydroxyphenol + Phenylpyruvate + CO2 + Reduced acceptor (R13439, EC 1.97.1.15). Catalysed by 2-(all-trans-polyprenyl)phenol 6-hydroxylase (prephenate) UbiU: CAY62_02135; 2-(all-trans-polyprenyl)phenol 6-hydroxylase (prephenate) UbiV: CAY62_02130.
(5) 2-Polyprenyl-6-hydroxyphenol => 2-Polyprenyl-6-methoxyphenol. Reaction R08769 (CAY62_04890), as in step 5 of reaction sequence 5.
(6) 2-Polyprenyl-6-methoxyphenol => 2-Methoxy-6-all-trans-polyprenyl-1,4-benzoquinol. 2-Polyprenyl-6-methoxyphenol + Prephenate + Acceptor <=> 2-Methoxy-6-all-trans-polyprenyl-1,4-benzoquinol + Phenylpyruvate + CO2 + Reduced acceptor (R13440, EC 1.97.1.15). Catalysed by 2-(all-trans-polyprenyl)phenol 6-hydroxylase (prephenate) UbiU: CAY62_02135; 2-(all-trans-polyprenyl)phenol 6-hydroxylase (prephenate) UbiV: CAY62_02130.
(7) 2-Methoxy-6-all-trans-polyprenyl-1,4-benzoquinol => 5-Methoxy-2-methyl-3-(all-trans-polyprenyl)benzene-1,4-diol. Reaction R09737 (CAY62_13885), as in step 7 of reaction sequence 5.
(8) 5-Methoxy-2-methyl-3-(all-trans-polyprenyl)benzene-1,4-diol => 3-Demethylubiquinol. 5-Methoxy-2-methyl-3-(all-trans-polyprenyl)benzene-1,4-diol + Prephenate + Acceptor <=> 3-Demethylubiquinol + Phenylpyruvate + CO2 + Reduced acceptor (R13441, EC 1.97.1.15). Catalysed by 2-(all-trans-polyprenyl)phenol 6-hydroxylase (prephenate) UbiU: CAY62_02135; 2-(all-trans-polyprenyl)phenol 6-hydroxylase (prephenate) UbiV: CAY62_02130.
(9) 3-Demethylubiquinol => Ubiquinol. Reaction R12657 (CAY62_04890), as in step 9 of reaction sequence 5.

## Reaction sequence 9
(1) D-Erythrose 4-phosphate <=> 4-Phospho-D-erythronate. D-Erythrose 4-phosphate + NAD+ + H2O <=> 4-Phospho-D-erythronate + NADH + H+ (R01825, EC 1.2.1.72). Catalysed by D-erythrose 4-phosphate dehydrogenase: CAY62_11845.
(2) 4-Phospho-D-erythronate <=> 2-Oxo-3-hydroxy-4-phosphobutanoate. 4-Phospho-D-erythronate + NAD+ <=> 2-Oxo-3-hydroxy-4-phosphobutanoate + NADH + H+ (R04210, EC 1.1.1.290). Catalysed by erythronate-4-phosphate dehydrogenase: CAY62_09785.
(3) 2-Oxo-3-hydroxy-4-phosphobutanoate <=> O-Phospho-4-hydroxy-L-threonine. O-Phospho-4-hydroxy-L-threonine + 2-Oxoglutarate <=> 2-Oxo-3-hydroxy-4-phosphobutanoate + L-Glutamate (R05085, EC 2.6.1.52). Catalysed by phosphoserine aminotransferase: CAY62_04900.
(4) O-Phospho-4-hydroxy-L-threonine => 2-Amino-3-oxo-4-phosphonooxybutyrate. O-Phospho-4-hydroxy-L-threonine + NAD+ <=> 2-Amino-3-oxo-4-phosphonooxybutyrate + NADH + H+ (R05681, EC 1.1.1.262). Catalysed by 4-hydroxythreonine-4-phosphate dehydrogenase: CAY62_01235.
(5) 2-Amino-3-oxo-4-phosphonooxybutyrate => 3-Amino-2-oxopropyl phosphate. 2-Amino-3-oxo-4-phosphonooxybutyrate <=> 3-Amino-2-oxopropyl phosphate + CO2 (R07406, EC 1.1.1.262). Catalysed by 4-hydroxythreonine-4-phosphate dehydrogenase: CAY62_01235.
(6) 3-Amino-2-oxopropyl phosphate => Pyridoxine phosphate. 3-Amino-2-oxopropyl phosphate + 1-Deoxy-D-xylulose 5-phosphate <=> Pyridoxine phosphate + Orthophosphate + 2 H2O (R05838, EC 2.6.99.2). Catalysed by pyridoxine 5-phosphate synthase: CAY62_11670.
(7) Pyridoxine phosphate => Pyridoxal phosphate. Pyridoxine phosphate + Oxygen <=> Hydrogen peroxide + Pyridoxal phosphate (R00278, EC 1.4.3.5). Catalysed by pyridoxamine 5'-phosphate oxidase: CAY62_18275.

## Reaction sequence 10
(1) L-Glutamine => Carbamoyl phosphate. 2 ATP + L-Glutamine + HCO3- + H2O <=> 2 ADP + Orthophosphate + L-Glutamate + Carbamoyl phosphate (R00575, EC 6.3.5.5). Catalysed by carbamoyl-phosphate synthase large subunit: carB (CAY62_02015); carbamoyl-phosphate synthase small subunit: CAY62_02010.
(2) Carbamoyl phosphate => N-Carbamoyl-L-aspartate. Carbamoyl phosphate + L-Aspartate <=> Orthophosphate + N-Carbamoyl-L-aspartate (R01397, EC 2.1.3.2). Catalysed by aspartate carbamoyltransferase catalytic subunit: CAY62_01500; aspartate carbamoyltransferase regulatory subunit: CAY62_01495.
(3) N-Carbamoyl-L-aspartate => (S)-Dihydroorotate. (S)-Dihydroorotate + H2O <=> N-Carbamoyl-L-aspartate (R01993, EC 3.5.2.3). Catalysed by dihydroorotase: CAY62_07960.
(4) (S)-Dihydroorotate => Orotate. (S)-Dihydroorotate + Quinone <=> Orotate + Hydroquinone (R01868, EC 1.3.5.2). Catalysed by dihydroorotate dehydrogenase: CAY62_06710.
(5) Orotate + 5-Phospho-alpha-D-ribose 1-diphosphate => Orotidine 5'-phosphate. Orotidine 5'-phosphate + Diphosphate <=> Orotate + 5-Phospho-alpha-D-ribose 1-diphosphate (R01870, EC 2.4.2.10). Catalysed by orotate phosphoribosyltransferase: CAY62_13525.

Name of this pathway: Biosynthesis of cofactors - Photobacterium damselae subsp. damselae
KEGG pathway pds01240
Class: Pathway map
